model_aferrooxidans_new (ruirnunes/MicrobialCommunity): Cyanoamino acid metabolism
Organism: an organism or community that the file does not name
5 reactions and 2 genes.

- (E)-Phenylacetaldoxime <-> (Z)-Phenylacetaldehyde oxime in the inside. (E)-Phenylacetaldoxime <=> (Z)-Phenylacetaldehyde oxime (EC 1.14.14.44), no gene assigned.
- H2O + L-Asparagine <-> L-Aspartate + Ammonia in the inside. L-Asparagine + H2O <=> L-Aspartate + Ammonia (EC 3.5.5.4, 3.5.1.1, 3.5.1.38), encoded by ACU54005.
- (E)-2-Methylpropanal oxime <-> (Z)-2-Methylpropanal oxime in the inside. (E)-2-Methylpropanal oxime <=> (Z)-2-Methylpropanal oxime (EC 1.14.14.41), no gene assigned.
- H2O + Glycine + 5,10-Methylenetetrahydrofolate <-> L-Serine + Tetrahydrofolate in the inside. 5,10-Methylenetetrahydrofolate + Glycine + H2O <=> Tetrahydrofolate + L-Serine (EC 2.1.2.1), encoded by ACU54719.
- (E)-2-Methylbutanal oxime <-> (Z)-2-Methylbutanal oxime in the inside. (E)-2-Methylbutanal oxime <=> (Z)-2-Methylbutanal oxime (EC 1.14.14.41), no gene assigned.